Cardiolipin Biosynthesis CL(16:1(9Z)/14:0/22:5(4Z,7Z,10Z,13Z,16Z)/22:6(4Z,7Z,10Z,13Z,16Z,19Z)) (SMP0209505)

Organism: Homo sapiens
Category: Metabolite Pathway / Metabolic

Description
Cardiolipin (CL) is an important component of the inner mitochondrial membrane where it constitutes about 20% of the total lipid composition. It is essential for the optimal function of numerous enzymes that are involved in mitochondrial energy metabolism (Wikipedia). Cardiolipin biosynthesis occurs mainly in the mitochondria, but there also exists an alternative synthesis route for CDP-diacylglycerol that takes place in the endoplasmic reticulum. This second route may supplement this pathway. All membrane-localized enzymes are coloured dark green in the image. First, dihydroxyacetone phosphate (or glycerone phosphate) from glycolysis is used by the cytosolic enzyme glycerol-3-phosphate dehydrogenase [NAD(+)] to synthesize sn-glycerol 3-phosphate. Second, the mitochondrial outer membrane enzyme glycerol-3-phosphate acyltransferase esterifies an acyl-group to the sn-1 position of sn-glycerol 3-phosphate to form 1-acyl-sn-glycerol 3-phosphate (lysophosphatidic acid or LPA). Third, the enzyme 1-acyl-sn-glycerol-3-phosphate acyltransferase converts LPA into phosphatidic acid (PA or 1,2-diacyl-sn-glycerol 3-phosphate) by esterifying an acyl-group to the sn-2 position of the glycerol backbone. PA is then transferred to the inner mitochondrial membrane to continue cardiolipin synthesis. Fourth, magnesium-dependent phosphatidate cytidylyltransferase catalyzes the conversion of PA into CDP-diacylglycerol. Fifth, CDP-diacylglycerol--glycerol-3-phosphate 3-phosphatidyltransferase synthesizes phosphatidylglycerophosphate (PGP). Sixth, phosphatidylglycerophosphatase and protein-tyrosine phosphatase dephosphorylates PGP to form phosphatidylglycerol (PG). Last, cardiolipin synthase catalyzes the synthesis of cardiolipin by transferring a phosphatidyl group from a second CDP-diacylglycerol to PG. It requires a divalent metal cation cofactor.

Reactions among these elements
1. Dihydroxyacetone phosphate + NADH => Glycerol 3-phosphate + NAD; catalyst: Glycerol-3-phosphate dehydrogenase [NAD(+)], cytoplasmic (GPD1)

Proteins
Glycerol-3-phosphate dehydrogenase [NAD(+)], cytoplasmic (GPD1, P21695); 1-Acyl-sn-glycerol-3-phosphate acyltransferase epsilon (AGPAT5, Q9NUQ2); Phosphatidate cytidylyltransferase 2 (CDS2, O95674); CDP-diacylglycerol--glycerol-3-phosphate 3-phosphatidyltransferase, mitochondrial (PGS1, Q32NB8); Phosphatidylglycerophosphatase and protein-tyrosine phosphatase 1 (PTPMT1, Q8WUK0); Cardiolipin synthase (CRLS1, Q9UJA2); Glycerol-3-phosphate acyltransferase

Genes in the diagram
GPAM

Metabolites
CDP-DG(16:1(9Z)/14:0); CDP-DG(22:5(4Z,7Z,10Z,13Z,16Z)/22:6(4Z,7Z,10Z,13Z,16Z,19Z)); Coenzyme A; Cytidine monophosphate; Cytidine triphosphate; Dihydroxyacetone phosphate; Glycerol 3-phosphate; Hydrogen Ion; LysoPA(16:1(9Z)/0:0); NAD; NADH; PA(16:1(9Z)/14:0); PG(16:0/16:0); PGP(16:1(9Z)/14:0); Phosphate; Pyrophosphate; Tetradecanoyl-CoA ; Water

References
PMID 16678169, PMID 21173190, PMID 22409430, PMID 18238778, PMID 16460752, PMID 24549054, PMID 7772607, PMID 14702039, PMID 17974005